Glutathione metabolism in Toxoplasma gondii ME49
Subsystem of model_Tgondii_diamond (BioSystemsUM/merlinv4_paper), a genome-scale metabolic model of Toxoplasma gondii ME49. It holds 12 reactions and 13 genes.

1. beta-D-Glucose 6-phosphate + NADP+ <=> D-Glucono-1,5-lactone 6-phosphate + NADPH + H+, EC 1.1.1.49, 1.1.1.363
   beta-D-Glucose 6-phosphate + NADP+ <-> D-Glucono-1,5-lactone 6-phosphate + H+ + NADPH  (inside)
   Genes: TGME49_294200

2. 6-Phospho-D-gluconate + NADP+ <=> D-Ribulose 5-phosphate + CO2 + NADPH + H+, EC 1.1.1.44, 1.1.1.351
   NADP+ + 6-Phospho-D-gluconate <-> H+ + NADPH + D-Ribulose 5-phosphate + CO2  (inside)
   Genes: TGME49_307850 or TGME49_242600

3. Trypanothione + Dehydroascorbate <=> Trypanothione disulfide + Ascorbate
   Trypanothione + Dehydroascorbate <-> Trypanothione disulfide + Ascorbate  (inside)

4. Trypanothione + Tryparedoxin disulfide <=> Trypanothione disulfide + Tryparedoxin
   Trypanothione + Tryparedoxin disulfide <-> Trypanothione disulfide + Tryparedoxin  (inside)

5. Cys-Gly + H2O <=> L-Cysteine + Glycine, EC 3.4.11.2, 3.4.11.1, 3.4.11.23
   H2O + Cys-Gly <-> Glycine + L-Cysteine  (inside)
   Genes: LAP [TGME49_290670]

6. ATP + gamma-L-Glutamyl-L-cysteine + Glycine <=> ADP + Orthophosphate + Glutathione, EC 6.3.2.3
   Glycine + ATP + gamma-L-Glutamyl-L-cysteine <-> ADP + Orthophosphate + Glutathione  (inside)
   Genes: TGME49_226800

7. Lipid hydroperoxide + 2 Glutathione <=> Lipid + Glutathione disulfide + 2 H2O, EC 1.11.1.12
   2 Glutathione + Lipid hydroperoxide <-> Glutathione disulfide + 2 H2O + Lipid  (inside)
   Genes: TPX1 [TGME49_266120]

8. 2 Glutathione + NADP+ <=> Glutathione disulfide + NADPH + H+, EC 1.8.1.7
   NADP+ + 2 Glutathione <-> Glutathione disulfide + H+ + NADPH  (inside)
   Genes: TGME49_246920

9. 2 Glutathione + ROOH <=> Glutathione disulfide + H2O + ROH, EC 1.11.1.27
   ROOH + 2 Glutathione <-> Glutathione disulfide + H2O + ROH  (inside)
   Genes: TGME49_309210 or TGME49_286630

10. RX + Glutathione <=> Halide + R-S-Glutathione, EC 2.5.1.18
   RX + Glutathione <-> R-S-Glutathione + Halide  (inside)
   Genes: TGME49_240560

11. ATP + L-Glutamate + L-Cysteine <=> ADP + Orthophosphate + gamma-L-Glutamyl-L-cysteine, EC 6.3.2.2
   L-Glutamate + ATP + L-Cysteine <-> ADP + gamma-L-Glutamyl-L-cysteine + Orthophosphate  (inside)
   Genes: TGME49_232590

12. Isocitrate + NADP+ <=> 2-Oxoglutarate + CO2 + NADPH + H+, EC 1.1.1.42
   NADP+ + Isocitrate <-> H+ + NADPH + 2-Oxoglutarate + CO2  (inside)
   Genes: TGME49_266760 or TGME49_313140

Genes: TGME49_232590, TGME49_294200, TGME49_307850, TGME49_242600, TPX1, TGME49_246920, LAP, TGME49_266760, TGME49_313140, TGME49_309210, TGME49_286630, TGME49_240560, TGME49_226800